Exchange and demand reactions in an organism or community that the file does not name
Subsystem of EcuniculiGBM1 (maureencarey/paradigm), a genome-scale metabolic model of an organism or community that the file does not name. It holds 142 reactions.

Boundary reactions, cytosol, both ways: lipid.
Boundary reactions, extracellular space, both ways: L-Aspartate; Cu+; L-Cysteine; Dodecanoate (n-C12:0); Phosphoethanolamine KDO(2)-lipid (A); Iron (Fe3+); Gamma-butyrobetaine; Isethionic acid; Potassium; Sodium; (O16 antigen)x4 core oligosaccharide lipid A; Protoheme C34H30FeN4O4; Putrescine; Tetradecanoate (n-C14:0); Zinc; H+; Citrate; Cold adapted KDO(2)-lipid (A); Core oligosaccharide lipid A diphosphate; L-Carnitine; Reduced glutathione; L-Histidine; L-Lysine; Magnesium; Manganese; Molybdate; Octadecenoate (n-C18:1); Ornithine; Phosphate; Sulfate; Sulfoacetate; KDO(2)-lipid IV(A); H2O; Ergosterol; Hexadecanoate (n-C16:0); Hexadecenoate (n-C16:1); Octadecanoate (n-C18:0); L-Glutamate; L-Proline; D-Ribose; Sulfite; Zymosterol; Iron; Spermidine; Choline sulfate; D-Xylose; Thiosulfate; Calcium; L-Arginine; D-Galactose; D-Methionine; Fe2+; Cys Gly; Glycine betaine; Nickel; Two linked disacharide pentapeptide and tripeptide murein units (uncrosslinked, middle of chain); Phosphatidylethanolamine (18:0/18:2(9Z,12Z)); Phosphatidylethanolamine (18:1(11Z)/18:2(9Z,12Z)); Phosphatidylethanolamine (18:1(11Z)/18:3(5Z,9Z,12Z)); Phosphatidylethanolamine (18:1(9Z)/18:1(9Z)); Phosphatidylethanolamine (18:1(9Z)/18:4(5Z,9Z,12Z,15Z)); Phosphatidylglycerophosphate (1-(11Z)-octadecenoyl,2-hexadecanoyl, 18:1(11Z)/16:0); Cadmium; Crotonobetaine; ARSENOBETAINE C5H11AsO2; L-Methionine; Methanesulfonate; Proline betaine; Decanoate (n-C10:0); Butanesulfonate; Choline; (enterobacterial common antigen)x4 core oligosaccharide lipid A; Ethanesulfonate; Hexanoate (n-C6:0); Core oligosaccharide lipid A; KDO(2)-lipid (A); Octanoate (n-C8:0); Tungstate; Fecosterol; Peptide; 1' Phosphoethanolamin lipidIVa; Chromate; Two disacharide linked murein units, pentapeptide corsslinked tripeptide (A2pm->A2pm) (middle of chain); 1-Phosphatidyl-D-myo-inositol (1-(9Z)-octadecenoyl,2-hexadecanoyl, 18:1(9Z)/16:0); Phosphatidylethanolamine (18:0/18:1(9Z)); Phosphatidylethanolamine (18:1(9Z)/18:2(9Z,12Z)); Phosphatidylglycerol (1-(11Z)-octadecenoyl,2-hexadecanoyl, 18:1(11Z)/16:0); Phosphatidylglycerol (1-(9Z)-octadecenoyl,2-hexadecanoyl, 18:1(9Z)/16:0); Phosphatidylglycerophosphate (1-(9Z)-octadecenoyl,2-hexadecanoyl, 18:1(9Z)/16:0); Cob II alamin C62H88CoN13O14P; Ectoine; Ferrichrome C24H38FeN9O11; Tetradecenoate (n-C14:1); D-Allose; 4-Amino-4-deoxy-L-arabinose modified core oligosaccharide lipid A; Episterol; Co2+; Phosphatidylethanolamine (18:0/18:3(5Z,9Z,12Z)); Phosphatidylethanolamine (18:0/18:4(5Z,9Z,12Z,15Z)); Phosphatidylethanolamine (18:1(11Z)/18:1(9Z)); Phosphatidylethanolamine (18:1(11Z)/18:4(5Z,9Z,12Z,15Z)); Phosphatidylethanolamine (18:2(9Z,12Z)/18:3(5Z,9Z,12Z)); Lanosterol; Chitobiose; 1-Phosphatidyl-D-myo-inositol (1-(11Z)-octadecenoyl,2-hexadecanoyl, 18:1(11Z)/16:0); Phosphatidylethanolamine (18:1(9Z)/18:3(5Z,9Z,12Z)); 1,2-ditetradecanoyl-sn-glycerol 3-phosphate; 1,2-dihexadecanoyl-sn-glycerol 3-phosphate; Phosphatidylethanolamine (ditetradecanoyl, n-C14:0); Phosphatidylglycerol (dihexadecanoyl, n-C16:0); Phosphatidylglycerophosphate (didodecanoyl, n-C12:0); Phosphatidylglycerophosphate (ditetradec-7-enoyl, n-C14:1); Two linked disacharide tripeptide murein units (uncrosslinked, middle of chain); Two disacharide linked murein units, tripeptide crosslinked tripeptide (A2pm->A2pm) (middle of chain); Phosphatidylglycerol (ditetradec-7-enoyl, n-C14:1); Phosphatidylglycerol (dioctadecanoyl, n-C18:0); Phosphatidylglycerophosphate (ditetradecanoyl, n-C14:0); 1,2-ditetradec-7-enoyl-sn-glycerol 3-phosphate; Heptosyl-glucosyl-heptosyl-heptosyl-kdo2-lipidA; Heptosyl-glucosyl-heptosyl-heptosyl-kdo2-lipidA (glucosediamine); Periplasmic lipid A binding protein; 1' Phosphoethanolamin lipidIVa; Phosphatidylethanolamine (dihexadecanoyl, n-C16:0); Phosphatidylethanolamine (dihexadec-9enoyl, n-C16:1); Phosphatidylglycerol (didodecanoyl, n-C12:0); Phosphatidylglycerol (ditetradecanoyl, n-C14:0); Phosphatidylglycerol (dioctadec-11-enoyl, n-C18:1); Phosphatidylglycerophosphate (dihexadec-9-enoyl, n-C16:1); Phosphatidylglycerophosphate (dioctadecanoyl, n-C18:0); 1,2-didodecanoyl-sn-glycerol 3-phosphate; 1,2-dihexadec-9-enoyl-sn-glycerol 3-phosphate; 1,2-dioctadecanoyl-sn-glycerol 3-phosphate; 1,2-dioctadec-11-enoyl-sn-glycerol 3-phosphate; Phosphatidylethanolamine (ditetradec-7-enoyl, n-C14:1); Phosphatidylglycerol (dihexadec-9-enoyl, n-C16:1); Phosphatidylethanolamine (didodecanoyl, n-C12:0); Phosphatidylglycerophosphate (dihexadecanoyl, n-C16:0); Phosphatidylethanolamine (dioctadecanoyl, n-C18:0); Phosphatidylglycerophosphate (dioctadec-11-enoyl, n-C18:1); Phosphatidylethanolamine (dioctadec-11-enoyl, n-C18:1).
Boundary reactions, extracellular, both ways: protein.